Galactose metabolism in an organism or community that the file does not name
Subsystem of G2R14 (sirno/niche_expansion_data), a genome-scale metabolic model of an organism or community that the file does not name. It holds 3 reactions.
The model file names no subsystems; reactions are grouped by the subsystem or pathway that their identifiers have in BiGG, VMH, KEGG or MetaCyc, so a group may be only a fragment of its pathway.

reaction | equation | compartment | EC | gene rule | PMID
Galactose 1 phosphate uridylyltransferase | Alpha-D-Galactose 1-phosphate + H+ + UTP <-> Diphosphate + UDPgalactose | cytosol | 2.7.7.64 | - | -
Beta-glucuronidase (tryptophanyl) | H2O + Tryptophanyl-beta-D-glucuronide -> D-Glucuronate + H+ + L-Tryptophan | cytosol | - | - | -
Glucuronosyltransferase (tryptophanyl) | L-Tryptophan + UDP-D-glucuronate <-> UDP + Tryptophanyl-beta-D-glucuronide | cytosol | - | - | -